De Novo Triacylglycerol Biosynthesis TG(22:0/10:0/8:0) (PW140946)

Organism: Mus musculus
Category: Metabolic
Propagated by homology from PW027400

Description
A triglyceride (TG, triacylglycerol, TAG, or triacylglyceride) is an ester derived from glycerol and three fatty acids. Triglycerides are the main constituents of body fat in humans and other animals, as well as vegetable fat. They are also present in the blood to enable the bidirectional transference of adipose fat and blood glucose from the liver, and are a major component of human skin oils. (Wikipedia) De novo biosynthesis of triglycerides is also known as the phosphatidic acid pathway, and it is mainly associated with the liver and adipose tissue. All membrane-localized enzymes are coloured dark green in the image. First, dihydroxyacetone phosphate (or glycerone phosphate) from glycolysis is used by the cytosolic enzyme glycerol-3-phosphate dehydrogenase [NAD(+)] to synthesize sn-glycerol 3-phosphate. Second, the mitochondrial outer membrane enzyme glycerol-3-phosphate acyltransferase esterifies an acyl-group to the sn-1 position of sn-glycerol 3-phosphate to form 1-acyl-sn-glycerol 3-phosphate (lysophosphatidic acid or LPA). The next three steps are localized to the endoplasmic reticulum membrane. The enzyme 1-acyl-sn-glycerol-3-phosphate acyltransferase converts LPA into phosphatidic acid (1,2-diacyl-sn-glycerol 3-phosphate) by esterifying an acyl-group to the sn-2 position of the glycerol backbone. Next, magnesium-dependent phosphatidate phosphatase catalyzes the conversion of phosphatidic acid into diacylglycerol. Last, the enzyme diacylglycerol O-acyltransferase synthesizes triacylglycerol from diacylglycerol and a fatty acyl-CoA.

Proteins
Glycerol-3-phosphate dehydrogenase [NAD(+)], cytoplasmic (Gpd1, P13707); Glycerol-3-phosphate dehydrogenase [NAD(+)], cytoplasmic (Gpd1, Q5DTS5); Glycerol-3-phosphate acyltransferase; 1-acyl-sn-glycerol-3-phosphate acyltransferase

Genes in the diagram
Gpam, Agpat1, Lpin1, Dgat1

Metabolites
Coenzyme A; Decanoyl-CoA; DG(22:0/10:0/0:0); Dihydroxyacetone phosphate; Docosanoyl-CoA; Glycerol 3-phosphate; Hydrogen Ion; LysoPA(22:0/0:0); NAD; NADH; Octanoyl-CoA; PA(22:0/10:0); Phosphate; TG(22:0/10:0/8:0); Water

Reactions among these elements
1. Dihydroxyacetone phosphate + NADH => Glycerol 3-phosphate + NAD; catalyst: Glycerol-3-phosphate dehydrogenase [NAD(+)], cytoplasmic (Gpd1)
2. Docosanoyl-CoA + Glycerol 3-phosphate => Coenzyme A + LysoPA(22:0/0:0); catalyst: Glycerol-3-phosphate acyltransferase (Gpam)
3. LysoPA(22:0/0:0) + Decanoyl-CoA => Coenzyme A + PA(22:0/10:0); catalyst: 1-Acyl-sn-glycerol-3-phosphate acyltransferase (Agpat2)
4. PA(22:0/10:0) + Water => DG(22:0/10:0/0:0) + Phosphate; catalyst: Phosphatidate phosphatase (Lpin1)
5. DG(22:0/10:0/0:0) + Octanoyl-CoA => TG(22:0/10:0/8:0) + Coenzyme A; catalyst: Diacylglycerol O-acyltransferase